Nitrogen metabolism in an organism or community that the file does not name
Subsystem of 1496.3130.PATRIC.KEGGprot.bhi (csbl/cdifficile_diet_interactions), a genome-scale metabolic model of an organism or community that the file does not name. It holds 7 reactions and 18 genes.
The model file names no subsystems; reactions are grouped by the subsystem or pathway that their identifiers have in BiGG, VMH, KEGG or MetaCyc, so a group may be only a fragment of its pathway.
Gene identifiers with a prefix, such as metf:CFE53_03355, appear to be sequence matches in KEGG and can belong to other species.

1. reduced ferredoxin:dinitrogen oxidoreductase (ATP-hydrolysing) (rxn06874_c), EC 1.18.6.1
   N2 + 8 Reducedferredoxin + 16 H2O + 16 ATP ⇌ 16 Phosphate + 2 NH3 + 8 Oxidizedferredoxin + H2 + 16 ADP + 6 H+  (cytosol)
   Genes: metf:CFE53_03355 or mzi:HWN40_01995

2. Ferredoxin--Nitrite Reductase (rxn32447_c), EC 1.7.7.1
   7 H+ + Nitrite + 6 Reducedferredoxin ⇌ 2 H2O + NH3 + 6 Oxidizedferredoxin  (cytosol)
   Genes: cdf:CD630_24310

3. Nitrile aminohydrolase (rxn00388_c), EC 3.5.5.1, 3.5.5.2, 3.5.5.5
   R-CN + 2 H2O ⇌ Carboxylic acid + NH3  (cytosol)
   Genes: lrs:PX52LOC_04805 or cdf:CD630_28420

4. ethylnitronate:oxygen 2-oxidoreductase (nitrite-forming) (rxn14250_c), EC 1.13.12.16
   Ethylnitronate + O2 + H+ + FMNH2 ⇌ H2O + FMN + Acetaldehyde + Nitrite  (cytosol)
   Genes: pdc:CDIF630_02349 or amij:EQM06_11510

5. ammonium-hydroxide:NADP+ oxidoreductase (rxn14028_c), EC 1.7.1.4
   Nitrite + 3 NADH + 4 H+ → NH4OH + H2O + 3 NAD  (cytosol)
   Genes: fva:FV113G1_06790 or cad:Curi_c17840 or cbj:H04402_01403 or ctc:CTC_02521

6. ATP:carbamate phosphotransferase (rxn01016_c), EC 2.7.2.2
   Carbamate + ATP ⇌ ADP + Carbamoylphosphate  (cytosol)
   Genes: cdf:CD630_35900 or cdf:CD630_35880 or haxi:HAALTHF_04080n or cdf:CD630_35890 or cdf:CD630_35910 or ctc:CTC_01706

7. Hydroxylamine Reductase (Nadh) (rxn27936_c), EC 1.7.1.10, 1.7.99.1
   Hydroxylamine + NADH + 2 H+ → H2O + NAD + NH3  (cytosol)
   Genes: cdf:CD630_21680